CLasA4_BM7 (cristalzucsd/Liberibacter): genome-scale metabolic model of an organism or community that the file does not name
File CLasA4_BM7.mat in the GitHub repository cristalzucsd/Liberibacter.
Candidatus Liberibacter asiaticus strain A4

The model has 840 reactions, 837 metabolites and 280 genes. Metabolites by compartment: cytosol 599, periplasm 130, extracellular space 108.

Subsystems (reactions, genes):
- Transport: 149, 44
- Extracellular exchange: 88, 0
- Fatty Acid  Biosynthesis: 57, 23
- Glycerophospholipid Metabolism: 46, 5
- Purine Metabolism: 28, 27
- Cofactor and Prosthetic Group Biosynthesis: 27, 19
- Transport, Inner Membrane: 27, 20
- Pyrimidine Metabolism: 26, 25
- Phenylalanine Tyrosine Tryptophan Biosynthesis: 18, 6
- Glycine, Serine and threonine metabolism: 14, 20
- Porphyrin and Chlorophyll Metabolism: 14, 9
- Lipopolysaccharide Biosynthesis / Recycling: 14, 16
- Glutamate Metabolism: 13, 21
- Pantothenate and CoA Biosynthesis: 13, 8
- TCA Cycle: 13, 16
- Valine, Leucine, and Isoleucine Metabolism: 12, 7
- Arginine and Proline Metabolism: 12, 11
- Intracellular demand: 12, 0
- Cell Envelope Biosynthesis: 12, 4
- Lysine Biosynthesis: 11, 12
- Folate Biosynthesis: 10, 4
- Steroid biosynthesis: 10, 4
- Glycolysis: 10, 7
- Exchange: 10, 0
- Transport, cytoplasm: 10, 0
- Riboflavin Metabolism: 9, 5
- Histidine Metabolism: 9, 1
- Urea cycle/amino group metabolism: 8, 6
- Nicotinate and Nicotinamide: 8, 7
- Methionine Metabolism: 8, 6
- Reactions with no subsystem: 7, 8
- Oxidative Phosphorylation: 7, 25
- Gluconeogenesis: 7, 8
- Intracellular source/sink: 7, 0
- Peptidoglycan Biosynthesis: 6, 6
- Alanine and Aspartate Metabolism: 6, 6
- Sulfur Metabolism: 6, 8
- Cysteine Metabolism: 6, 6
- One Carbon pool by folate: 6, 4
- Pentose Phosphate Pathway: 6, 6
- Valine, leucine and isoleucine degradation: 6, 1
- Nucleotide Salvage Pathway: 6, 12
- Lysine Metabolism: 5, 5
- PHAs Metabolism: 5, 1
- Purine and Pyrimidine Biosynthesis: 5, 5
- Vitamin B6 Metabolism: 4, 4
- Aminosugar Metabolism: 4, 3
- Metabolite Repair: 4, 1
- Glycolate metabolism: 3, 3
- Ribose Metabolism: 3, 1
- Inorganic Ion Transport and Metabolism: 3, 3
- Synthesis and degradation of Ketones Bodies: 2, 2
- B-Ketoadipate pathway: 2, 2
- Methane Metabolism: 2, 3
- Nitrogen Metabolism: 2, 4
- Homogentisate Pathway: 2, 0
- Propanoate Metabolism: 2, 2
- Alternate Carbon Metabolism: 2, 2
- Unassigned: 2, 2
- Anaplerotic Reactions: 2, 2
- iron metabolism: 2, 2
- Biomass and maintenance functions: 1, 0
- Purine metabolism: 1, 1
- Glutathione Metabolism: 1, 0
- Phenylacetyl-CoA pathway: 1, 0
- Glutamate metabolism: 1, 1
- Membrane Lipid Metabolism: 1, 1
- Folate Metabolism: 1, 1
- Threonine and Lysine Metabolism: 1, 1
- tRNA Charging: 1, 1
- tRNA charging: 1, 1

Biomass reaction BiomassKT TEMP: 0.00013 Nicotinamide adenine dinucleotide phosphate + 0.0004 Nicotinamide adenine dinucleotide phosphate - reduced + 45.7318 ATP + 6e-06 Coenzyme A + 45.5608 H2O + 0.00215 Nicotinamide adenine dinucleotide + 5e-05 Nicotinamide adenine dinucleotide - reduced + 3e-06 Succinyl-CoA + 5e-05 Acetyl-CoA + 0.001 AMP + 0.25 L-Glutamate + 0.203 GTP + 1e-05 Flavin adenine dinucleotide oxidized + 0.25 L-Glutamine + 0.229 L-Aspartate + 0.035 Putrescine + 0.488 L-Alanine + 0.281 L-Arginine + 0.229 L-Asparagine + 0.146 L-Methionine + 0.582 Glycine + 0.0005 Siroheme + 0.131 L-Tyrosine + 0.0005 Phosphatidylglycerol (dihexadecanoyl, n-C16:0) + 0.054 L-Tryptophan + 0.326 L-Lysine + 0.05 5-Methyltetrahydrofolate + 0.0005 Cyclopropane phosphatidylethanolamine (dioctadec-11,12-cyclo-anoyl, n-C18:0 cyclo) + 0.0005 Phosphatidylglycerol (dioctadecanoyl, n-C18:0) + 0.0005 Cyclopropane phosphatidylglycerol (dihexadec-9,10-cyclo-anoyl, n-C16:0 cyclo) + 0.0005 Phosphatidylethanolamine (dioctadec-11-enoyl, n-C18:1) + 0.0005 Phosphatidylethanolamine (didodecanoyl, n-C12:0) + 0.126 CTP + 0.087 L-Cysteine + 0.276 L-Isoleucine + 0.0005 Phosphatidylglycerol (didodecanoyl, n-C12:0) + 0.0005 Phosphatidylethanolamine (dihexadecanoyl, n-C16:0) + 0.0254 DCTP + 0.402 L-Valine + 0.136 UTP + 0.176 L-Phenylalanine + 0.428 L-Leucine + 0.0005 Cyclopropane phosphatidylglycerol (dioctadec-11,12-cyclo-anoyl, n-C18:0 cyclo) + 0.0247 DTTP + 0.0247 DATP + 0.21 L-Proline + 0.0005 Phosphatidylethanolamine (dihexadec-9enoyl, n-C16:1) + 0.09 L-Histidine + 0.0005 Cyclopropane phosphatidylethanolamine (dihexadec-9,10-cyclo-anoyl, n-C16:0 cyclo) + 0.241 L-Threonine + 0.205 L-Serine + 0.0005 Heme O + 0.003 UDPglucose + 0.0254 DGTP + 0.0005 Phosphatidylethanolamine (dioctadecanoyl, n-C18:0) => 45.5603 H+ + 45.5608 ADP + 0.7302 Diphosphate + 45.5628 Phosphate